NT5005 (franciscozorrilla/melanie_screen_GEMs): Cofactor and Prosthetic Group Biosynthesis
Organism: an organism or community that the file does not name
121 reactions and 78 genes.
The model file names no subsystems; reactions are grouped by the subsystem or pathway that their identifiers have in BiGG, VMH, KEGG or MetaCyc, so a group may be only a fragment of its pathway.

- Chorismate + L-Glutamine => 4-amino-4-deoxychorismate + L-Glutamate in the cytosol. 4-amino-4-deoxychorismate synthase (EC 2.6.1.85), encoded by NZ_CP022413_2_1305 and NZ_CP022413_2_1306.
- 4-amino-4-deoxychorismate => 4-Aminobenzoate + H+ + Pyruvate in the cytosol. 4-aminobenzoate synthase (EC 4.1.3.38), encoded by NZ_CP022413_2_1304.
- 4-Aminobenzoate + 6-hydroxymethyl-dihydropterin pyrophosphate => Dihydropteroate + Diphosphate in the cytosol. Dihydropteroate synthase (EC 2.5.1.15), encoded by NZ_CP022413_2_1310.
- ATP + Dihydropteroate + L-Glutamate => ADP + 7,8-Dihydrofolate + H+ + Phosphate in the cytosol. Dihydrofolate synthase (EC 6.3.2.17), encoded by NZ_CP022413_2_1307.
- 7,8-Dihydrofolate + H+ + NADPH <=> NADP+ + 5,6,7,8-Tetrahydrofolate in the cytosol. Dihydrofolate reductase (EC 1.5.1.3), encoded by NZ_CP022413_2_832.
- Glyceraldehyde 3-phosphate + H+ + Pyruvate => CO2 + 1-deoxy-D-xylulose 5-phosphate in the cytosol. 1-deoxy-D-xylulose 5-phosphate synthase (EC 2.2.1.7), encoded by NZ_CP022413_2_2058.
- 1-deoxy-D-xylulose 5-phosphate + H+ + NADPH => 2-C-methyl-D-erythritol 4-phosphate + NADP+ in the cytosol. 1-deoxy-D-xylulose reductoisomerase (EC 1.1.1.267), encoded by NZ_CP022413_2_1653.
- 2-C-methyl-D-erythritol 4-phosphate + CTP + H+ => 4-(cytidine 5'-diphospho)-2-C-methyl-D-erythritol + Diphosphate in the cytosol. 2-C-methyl-D-erythritol 4-phosphate cytidylyltransferase (EC 2.7.7.60), encoded by NZ_CP022413_2_703.
- 4-(cytidine 5'-diphospho)-2-C-methyl-D-erythritol + ATP => 2-phospho-4-(cytidine 5'-diphospho)-2-C-methyl-D-erythritol + ADP + H+ in the cytosol. 4-(cytidine 5'-diphospho)-2-C-methyl-D-erythritol kinase (EC 2.7.1.148), encoded by NZ_CP022413_2_328.
- 2-phospho-4-(cytidine 5'-diphospho)-2-C-methyl-D-erythritol => 2-C-methyl-D-erythritol 2,4-cyclodiphosphate + CMP in the cytosol. 2-C-methyl-D-erythritol 2,4-cyclodiphosphate synthase (EC 4.6.1.12), encoded by NZ_CP022413_2_1042.
- 2-C-methyl-D-erythritol 2,4-cyclodiphosphate + NADH => 1-hydroxy-2-methyl-2-(E)-butenyl 4-diphosphate + H2O + NAD+ in the cytosol. 2C-methyl-D-erythritol 2,4 cyclodiphosphate dehydratase, encoded by NZ_CP022413_2_2425.
- H+ + 1-hydroxy-2-methyl-2-(E)-butenyl 4-diphosphate + NADH => Dimethylallyl diphosphate + H2O + NAD+ in the cytosol. 1-hydroxy-2-methyl-2-(E)-butenyl 4-diphosphate reductase (dmpp) (EC 1.17.1.2), encoded by NZ_CP022413_2_1254.
- Dimethylallyl diphosphate + Isopentenyl diphosphate => Geranyl diphosphate + Diphosphate in the cytosol. Dimethylallyltranstransferase (EC 2.5.1.1), encoded by NZ_CP022413_2_2059.
- Geranyl diphosphate + Isopentenyl diphosphate => Farnesyl diphosphate + Diphosphate in the cytosol. Geranyltranstransferase (EC 2.5.1.10), encoded by NZ_CP022413_2_2059.
- Farnesyl diphosphate + 5 Isopentenyl diphosphate => All-trans-Octaprenyl diphosphate + 5 Diphosphate in the cytosol. Octaprenyl pyrophosphate synthase (EC 2.5.1.90), no gene assigned.
- 1,4-Dihydroxy-2-naphthoate + All-trans-Octaprenyl diphosphate => 2-Demethylmenaquinone 8 + CO2 + H+ + Diphosphate in the cytosol. 1,4-dihydroxy-2-naphthoate octaprenyltransferase, no gene assigned.
- 2-Demethylmenaquinone 8 + S-Adenosyl-L-methionine => S-Adenosyl-L-homocysteine + H+ + Menaquinone 8 in the cytosol. S-adenosylmethione:2-demethylmenaquinone methyltransferase, encoded by NZ_CP022413_2_2143.
- L-Aspartate + Menaquinone 8 => H+ + Iminoaspartate + Menaquinol 8 in the cytosol. L-aspartate oxidase, no gene assigned.
- Dihydroxyacetone phosphate + Iminoaspartate => 2 H2O + Phosphate + Quinolinate in the cytosol. Quinolinate synthase (EC 2.5.1.72), encoded by NZ_CP022413_2_1705.
- 2 H+ + 5-Phospho-alpha-D-ribose 1-diphosphate + Quinolinate => CO2 + Nicotinate D-ribonucleotide + Diphosphate in the cytosol. Nicotinate-nucleotide diphosphorylase (carboxylating) (EC 2.4.2.19), encoded by NZ_CP022413_2_1703.
- Farnesyl diphosphate + 8 Isopentenyl diphosphate => 8 Diphosphate + Undecaprenyl diphosphate in the cytosol. Undecaprenyl diphosphate synthase (EC 2.5.1, 2.5.1.31, 2.5.1.), encoded by NZ_CP022413_2_1655.
- H+ + 1-hydroxy-2-methyl-2-(E)-butenyl 4-diphosphate + NADH => H2O + Isopentenyl diphosphate + NAD+ in the cytosol. 1-hydroxy-2-methyl-2-(E)-butenyl 4-diphosphate reductase (ipdp) (EC 1.17.1.2), encoded by NZ_CP022413_2_1254.
- 1-deoxy-D-xylulose 5-phosphate + NAD+ + O-Phospho-4-hydroxy-L-threonine => CO2 + H+ + 2 H2O + NADH + Pyridoxine 5'-phosphate + Phosphate in the cytosol. Pyridoxine 5'-phosphate synthase, no gene assigned.
- O2 + Pyridoxine 5'-phosphate => Hydrogen peroxide + Pyridoxal 5'-phosphate in the cytosol. Pyridoxine 5'-phosphate oxidase (EC 1.4.3.5), encoded by NZ_CP022413_2_1438.
- D-Alanine + Pyridoxal 5'-phosphate => Pyridoxamine 5'-phosphate + Pyruvate in the cytosol. D-alanine transaminase, no gene assigned.
- H2O + Pyridoxamine 5'-phosphate => Phosphate + Pyridoxamine in the cytosol. Hypothetical enyme (EC 3.1.3.74), encoded by NZ_CP022413_2_2217 or NZ_CP022413_2_2299.
- ATP + Pyridoxamine => ADP + H+ + Pyridoxamine 5'-phosphate in the cytosol. Pyridoxamine kinase (EC 2.7.1.35), no gene assigned.
- H2O + O2 + Pyridoxamine 5'-phosphate => Hydrogen peroxide + Ammonium + Pyridoxal 5'-phosphate in the cytosol. Pyridoxamine 5'-phosphate oxidase (EC 1.4.3.5), encoded by NZ_CP022413_2_1438.
- L-Alanine + Pyridoxal 5'-phosphate => Pyridoxamine 5'-phosphate + Pyruvate in the cytosol. Alanine transaminase, no gene assigned.
- H2O + Pyridoxal 5'-phosphate => Phosphate + Pyridoxal in the cytosol. Pyridoxal 5-phosphate phosphatase (EC 3.1.3.74), encoded by NZ_CP022413_2_2217 or NZ_CP022413_2_2299 or NZ_CP022413_2_2517 or NZ_CP022413_2_38.
- ATP + Pyridoxal => ADP + H+ + Pyridoxal 5'-phosphate in the cytosol. Pyridoxal kinase (EC 2.7.1.35), no gene assigned.
- H2O + Pyridoxine 5'-phosphate => Phosphate + Pyridoxine in the cytosol. Pyridoxine 5-phosphate phosphatase (EC 3.1.3.74), encoded by NZ_CP022413_2_2217 or NZ_CP022413_2_2299 or NZ_CP022413_2_2517.
- ATP + Pyridoxine => ADP + H+ + Pyridoxine 5'-phosphate in the cytosol. Pyridoxine kinase (EC 2.7.1.35), no gene assigned.
- ATP + L-Cysteine + 1-deoxy-D-xylulose 5-phosphate + L-Tyrosine => 4-Methyl-5-(2-phosphoethyl)-thiazole + L-Alanine + AMP + CO2 + H+ + H2O + Diphosphate + 4-Hydroxy-benzyl alcohol in the cytosol. Thiazole phosphate synthesis, encoded by NZ_CP022413_2_2566 or NZ_CP022413_2_2568 or (NZ_CP022413_2_2290 and NZ_CP022413_2_2567) or (NZ_CP022413_2_2040 and NZ_CP022413_2_2565 and NZ_CP022413_2_2566) or (NZ_CP022413_2_2367 and NZ_CP022413_2_2565 and NZ_CP022413_2_2566).
- 2-Methyl-4-amino-5-hydroxymethylpyrimidine diphosphate + 4-Methyl-5-(2-phosphoethyl)-thiazole + H+ => Diphosphate + Thiamin monophosphate in the cytosol. Thiamine-phosphate diphosphorylase (EC 2.5.1.3), encoded by NZ_CP022413_2_1558 or NZ_CP022413_2_1559 or NZ_CP022413_2_2564.
- ATP + Thiamin monophosphate => ADP + Thiamine diphosphate in the cytosol. Thiamine-phosphate kinase (EC 2.7.4.16), encoded by NZ_CP022413_2_448.
- ATP + Dehydroglycine + 1-deoxy-D-xylulose 5-phosphate + H+ + IscS with bound sulfur + NADPH => 4-Methyl-5-(2-phosphoethyl)-thiazole + AMP + CO2 + 2 H2O + IscS sulfur acceptor protein + NADP+ + Diphosphate in the cytosol. Thiazole phosphate synthesis, encoded by NZ_CP022413_2_2490 or (NZ_CP022413_2_2040 and NZ_CP022413_2_2490) or (NZ_CP022413_2_2040 and NZ_CP022413_2_2565) or (NZ_CP022413_2_2490 and NZ_CP022413_2_2568) or (NZ_CP022413_2_2040 and NZ_CP022413_2_2490 and NZ_CP022413_2_2568).
- L-Cysteine + IscS sulfur acceptor protein => L-Alanine + IscS with bound sulfur in the cytosol. ISC Cysteine desulfuration, encoded by NZ_CP022413_2_2040.
- [2Fe-1S] desulfurated iron-sulfur cluster + IscS with bound sulfur + IscU scaffold protein => 4 H+ + IscS sulfur acceptor protein + IscU with bound [2Fe-2S] cluster in the cytosol. ISC [2Fe-2S] regeneration, encoded by NZ_CP022413_2_2039 or (NZ_CP022413_2_2039 and NZ_CP022413_2_2040).
- FADH2 + 2 Fe2+ + 2 IscS with bound sulfur + IscU with bound [2Fe-2S] cluster => FAD + 6 H+ + 2 IscS sulfur acceptor protein + IscU with two bound [2Fe-2S] clusters in the cytosol. ISC [2Fe-2S] Synthesis II, encoded by NZ_CP022413_2_2039 or (NZ_CP022413_2_2039 and NZ_CP022413_2_2040).
- FADH2 + 2 H+ + IscU with two bound [2Fe-2S] clusters => FAD + IscU with bound [4Fe-4S] cluster in the cytosol. ISC [4Fe-4S] Reduction, encoded by NZ_CP022413_2_2039 or (NZ_CP022413_2_2039 and NZ_CP022413_2_2040).
- 4 H+ + IscU with bound [4Fe-4S] cluster => [4Fe-4S] iron-sulfur cluster + IscU scaffold protein in the cytosol. ISC [4Fe-4S] Transfer, encoded by NZ_CP022413_2_2039 or (NZ_CP022413_2_2039 and NZ_CP022413_2_2040).
- [4Fe-4S] iron-sulfur cluster + 2 S-Adenosyl-L-methionine + H+ + NAD+ + Octanoate (protein bound) => [2Fe-2S] iron-sulfur cluster + 2 5'-Deoxyadenosine + 2 Fe2+ + Lipoate (protein bound) + 2 L-Methionine + NADH in the cytosol. Lipoate synthase, no gene assigned.
- [2Fe-2S] iron-sulfur cluster + S-Adenosyl-L-methionine + Dethiobiotin => [2Fe-1S] desulfurated iron-sulfur cluster + Biotin + 5'-Deoxyadenosine + H+ + L-Methionine in the cytosol. Biotin synthase, no gene assigned.
- [2Fe-1S] desulfurated iron-sulfur cluster + ATP + H2O + SufBCD scaffold complex + SufSE with bound sulfur => ADP + 5 H+ + Phosphate + SufBCD with bound [2Fe-2S] cluster + SufSE sulfur acceptor complex in the cytosol. SUF [2Fe-2S] regeneration, encoded by NZ_CP022413_2_1685.
- ATP + FADH2 + 2 Fe2+ + H2O + SufBCD with bound [2Fe-2S] cluster + 2 SufSE with bound sulfur => ADP + FAD + 7 H+ + Phosphate + SufBCD with two bound [2Fe-2S] clusters + 2 SufSE sulfur acceptor complex in the cytosol. SUF [2Fe-2S] Synthesis II, encoded by NZ_CP022413_2_1685.
- FADH2 + 2 H+ + SufBCD with two bound [2Fe-2S] clusters => FAD + SufBCD with bound [4Fe-4S] cluster in the cytosol. SUF [4Fe-4S] Reduction, encoded by NZ_CP022413_2_1685.
- 4 H+ + SufBCD with bound [4Fe-4S] cluster => [4Fe-4S] iron-sulfur cluster + SufBCD scaffold complex in the cytosol. SUF [4Fe-4S] Transfer, encoded by NZ_CP022413_2_1685.
- L-Cysteine + SufSE sulfur acceptor complex => L-Alanine + SufSE with bound sulfur in the cytosol. SUF Cysteine desulfuration, no gene assigned.
- 4 H+ + SufBCD with bound [2Fe-2S] cluster => [2Fe-2S] iron-sulfur cluster + SufBCD scaffold complex in the cytosol. SUF [2Fe-2S] Transfer, encoded by NZ_CP022413_2_1685.
- Dethiobiotin + 2 Sulfur <=> Biotin + Hydrogen sulfide in the cytosol. Biotin synthase (EC 2.8.1.6), no gene assigned.
- 5'-Deoxyadenosine + H2O => 5'-deoxyribose + Adenine in the cytosol. 5'-deoxyadenosine nuclosidase, no gene assigned.
- Fe2+ + Protoporphyrin => 2 H+ + Protoheme in the cytosol. Ferrochelatase (EC 4.99.1.1), no gene assigned.
- Fe2+ + Sirohydrochlorin => 3 H+ + Siroheme in the cytosol. Sirohydrochlorin ferrochelatase (EC 4.99.1.4), encoded by NZ_CP022413_2_1492.
- 4 H+ + IscU with bound [2Fe-2S] cluster => [2Fe-2S] iron-sulfur cluster + IscU scaffold protein in the cytosol. ISC [2Fe-2S] Transfer, encoded by NZ_CP022413_2_2039 or (NZ_CP022413_2_2039 and NZ_CP022413_2_2040).
- ATP + L-Glutamate + TRNA (Glu) => AMP + L-Glutamyl-tRNA(Glu) + Diphosphate in the cytosol. Glutamyl-tRNA synthetase (EC 6.1.1.24), encoded by NZ_CP022413_2_2078.
- L-Glutamyl-tRNA(Glu) + H+ + NADPH => L-Glutamate 1-semialdehyde + NADP+ + TRNA (Glu) in the cytosol. Glutamyl-tRNA reductase (EC 1.2.1.70), encoded by NZ_CP022413_2_1493.
- L-Glutamate 1-semialdehyde <=> 5-Amino-4-oxopentanoate in the cytosol. Glutamate-1-semialdehyde aminotransferase (EC 5.4.3.8), encoded by NZ_CP022413_2_1488.
- 2 5-Amino-4-oxopentanoate => H+ + 2 H2O + Porphobilinogen in the cytosol. Porphobilinogen synthase (EC 4.2.1.24), encoded by NZ_CP022413_2_1489.
- H2O + 4 Porphobilinogen => Hydroxymethylbilane + 4 Ammonium in the cytosol. Hydroxymethylbilane synthase (EC 4.3.1.8), encoded by NZ_CP022413_2_1491.
- Hydroxymethylbilane => H2O + Uroporphyrinogen III in the cytosol. Uroporphyrinogen-III synthase (EC 4.2.1.75), encoded by NZ_CP022413_2_1490.
- 2 S-Adenosyl-L-methionine + Uroporphyrinogen III => 2 S-Adenosyl-L-homocysteine + Dihydrosirohydrochlorin + H+ in the cytosol. Uroporphyrinogen methyltransferase (EC 2.1.1.107), encoded by NZ_CP022413_2_1490.
- Dihydrosirohydrochlorin + NAD+ => H+ + NADH + Sirohydrochlorin in the cytosol. Sirohydrochlorin dehydrogenase (NAD) (EC 1.3.1.76), encoded by NZ_CP022413_2_1492.
- 4 H+ + Uroporphyrinogen III => 4 CO2 + Coproporphyrinogen III in the cytosol. Uroporphyrinogen decarboxylase (uroporphyrinogen III) (EC 4.1.1.37), no gene assigned.
- Coproporphyrinogen III + 2 H+ + O2 => 2 CO2 + 2 H2O + Protoporphyrinogen IX in the cytosol. Coproporphyrinogen oxidase (O2 required) (EC 1.3.3.3), encoded by NZ_CP022413_2_1415 or NZ_CP022413_2_986.
- 1.5 O2 + Protoporphyrinogen IX => 3 H2O + Protoporphyrin in the cytosol. Protoporphyrinogen oxidase (aerobic) (EC 1.3.3.4), encoded by NZ_CP022413_2_2400.
- L-Glutamate + 2-Oxo-3-hydroxy-4-phosphobutanoate <=> 2-Oxoglutarate + O-Phospho-4-hydroxy-L-threonine in the cytosol. O-Phospho-4-hydroxy-L-threonine:2-oxoglutarate aminotransferase (EC 2.6.1.52), encoded by NZ_CP022413_2_1740.
- H2O + O-Phospho-4-hydroxy-L-threonine => 4-Hydroxy-L-threonine + Phosphate in the cytosol. 4-Hydroxy-L-threonine synthase (EC 4.2.3.1), encoded by NZ_CP022413_2_1192.
- 4-Hydroxy-L-threonine + ATP => ADP + H+ + O-Phospho-4-hydroxy-L-threonine in the cytosol. 4-Hydroxy-L-threonine kinase (EC 2.7.1), no gene assigned.
- 2-Demethylmenaquinol 8 + S-Adenosyl-L-methionine => S-Adenosyl-L-homocysteine + H+ + Menaquinol 8 in the cytosol. S-adenosylmethione:2-demthylmenaquinole methyltransferase (menaquinone 8) (EC 2.1.1.163), encoded by NZ_CP022413_2_2143 or NZ_CP022413_2_2265.
- 5-amino-1-(5-phospho-D-ribosyl)imidazole + H2O + NAD+ => 4-Amino-2-methyl-5-phosphomethylpyrimidine + 2 Formate + 3 H+ + NADH in the cytosol. 4-amino-2-methyl-5-phosphomethylpyrimidine synthetase, encoded by NZ_CP022413_2_593.
- 4-Amino-2-methyl-5-phosphomethylpyrimidine + ATP => 2-Methyl-4-amino-5-hydroxymethylpyrimidine diphosphate + ADP in the cytosol. Phosphomethylpyrimidine kinase (EC 2.7.4.7), encoded by NZ_CP022413_2_1558.
- 2-Methyl-4-amino-5-hydroxymethylpyrimidine diphosphate + H2O => 4-Amino-2-methyl-5-phosphomethylpyrimidine + H+ + Phosphate in the cytosol. 2-Methyl-4-amino-5-hydroxymethylpyrimidine diphosphatase, encoded by NZ_CP022413_2_2517 or NZ_CP022413_2_38.
- L-Aspartate + H+ => Beta-Alanine + CO2 in the cytosol. Aspartate 1-decarboxylase (EC 4.1.1.15), encoded by NZ_CP022413_2_2589.
- Beta-Alanine + ATP + (R)-Pantoate => AMP + H+ + (R)-Pantothenate + Diphosphate in the cytosol. Pantothenate synthase (EC 6.3.2.1), encoded by NZ_CP022413_2_1252.
- ATP + (R)-Pantothenate => D-4'-Phosphopantothenate + ADP + H+ in the cytosol. Pantothenate kinase (EC 2.7.1.33), encoded by NZ_CP022413_2_2100 or NZ_CP022413_2_582.
- D-4'-Phosphopantothenate + CTP + L-Cysteine => N-((R)-4-Phosphopantothenoyl)-L-cysteine + CMP + H+ + Diphosphate in the cytosol. Phosphopantothenate-cysteine ligase (EC 6.3.2.5), encoded by NZ_CP022413_2_580.
- N-((R)-4-Phosphopantothenoyl)-L-cysteine + H+ => CO2 + Pantetheine 4'-phosphate in the cytosol. Phosphopantothenoylcysteine decarboxylase (EC 4.1.1.36), encoded by NZ_CP022413_2_580.
- ATP + H+ + Pantetheine 4'-phosphate => Dephospho-CoA + Diphosphate in the cytosol. Pantetheine-phosphate adenylyltransferase (EC 2.7.7.3), encoded by NZ_CP022413_2_1284 or NZ_CP022413_2_2197.
- ATP + Dephospho-CoA => ADP + CoA + H+ in the cytosol. Dephospho-CoA kinase (EC 2.7.1.24), encoded by NZ_CP022413_2_1602.
- L-Aspartate + O2 => H+ + Hydrogen peroxide + Iminoaspartate in the cytosol. L-aspartate oxidase (EC 1.4.3.16), no gene assigned.
- Chorismate => 4-Hydroxybenzoate + Pyruvate in the cytosol. Chorismate pyruvate lyase (EC 4.1.3.40), no gene assigned.
- D-Ribulose 5-phosphate => 3,4-dihydroxy-2-butanone 4-phosphate + Formate + H+ in the cytosol. 3,4-Dihydroxy-2-butanone-4-phosphate synthase (EC 4.1.99.12), encoded by NZ_CP022413_2_1948.
- 4-(1-D-Ribitylamino)-5-aminouracil + 3,4-dihydroxy-2-butanone 4-phosphate => 6,7-Dimethyl-8-(1-D-ribityl)lumazine + 2 H2O + Phosphate in the cytosol. Riboflavin synthase (EC 2.5.1.78), encoded by NZ_CP022413_2_1947 or (NZ_CP022413_2_1947 and NZ_CP022413_2_1949).
- 2 6,7-Dimethyl-8-(1-D-ribityl)lumazine => 4-(1-D-Ribitylamino)-5-aminouracil + Riboflavin in the cytosol. Riboflavin synthase (EC 2.5.1.9), encoded by NZ_CP022413_2_1947 or (NZ_CP022413_2_1947 and NZ_CP022413_2_1949).
- H+ + NADPH + Riboflavin => NADP+ + Reduced riboflavin in the cytosol. Flavin reductase (EC 1.5.1.41), encoded by NZ_CP022413_2_923.
- H+ + NADH + Riboflavin => NAD+ + Reduced riboflavin in the cytosol. Flavin reductase (NAD) (EC 1.5.1.41), encoded by NZ_CP022413_2_923.
- ATP + Riboflavin => ADP + FMN + H+ in the cytosol. Riboflavin kinase (EC 2.7.1.26), encoded by NZ_CP022413_2_1084.
- ATP + FMN + H+ => FAD + Diphosphate in the cytosol. FMN adenylyltransferase (EC 2.7.7.2), encoded by NZ_CP022413_2_1084.
- FMN + H+ + NADH => Reduced FMN + NAD+ in the cytosol. FMN reductase (EC 1.5.1.42), encoded by NZ_CP022413_2_1321.
- FMN + H+ + NADPH => Reduced FMN + NADP+ in the cytosol. FMN reductase (EC 1.5.1.39), encoded by NZ_CP022413_2_1321.
- D-Erythrose 4-phosphate + H2O + NAD+ <=> 4-Phospho-D-erythronate + 2 H+ + NADH in the cytosol. Erythrose 4-phosphate dehydrogenase (EC 1.2.1.72), no gene assigned.
- 4-Phospho-D-erythronate + NAD+ <=> H+ + NADH + 2-Oxo-3-hydroxy-4-phosphobutanoate in the cytosol. Erythronate 4-phosphate (4per) dehydrogenase (EC 1.1.1.290), no gene assigned.
- ATP + GDP => AMP + H+ + Guanosine 3',5'-bis(diphosphate) in the cytosol. GDP diphosphokinase (EC 2.7.6.5), encoded by NZ_CP022413_2_984.
- H2O + Guanosine 3',5'-bis(diphosphate) => GDP + Diphosphate in the cytosol. Guanosine-3',5'-bis(diphosphate) 3'-diphosphatase (EC 3.1.7.2), no gene assigned.
- Oxidized glutathione + H+ + NADPH <=> 2 Reduced glutathione + NADP+ in the cytosol. Glutathione oxidoreductase (EC 1.8.1.7), no gene assigned.
- Reduced glutathione + H2O => Cys-Gly + L-Glutamate in the periplasm. Glutathione hydralase (periplasmic) (EC 3.4.19, 3.4.19.13), no gene assigned.
- GTP + H2O => 2-Amino-4-hydroxy-6-(erythro-1,2,3-trihydroxypropyl)dihydropteridine triphosphate + Formate + H+ in the cytosol. GTP cyclohydrolase I (EC 3.5.4.16), encoded by NZ_CP022413_2_1308.
- 2-Amino-4-hydroxy-6-(erythro-1,2,3-trihydroxypropyl)dihydropteridine triphosphate + H2O => Dihydroneopterin monophosphate + H+ + Diphosphate in the cytosol. Dihydroneopterin triphosphate pyrophosphatase (EC 3.6.1.67), no gene assigned.
- Dihydroneopterin monophosphate + H2O => Dihydroneopterin + Phosphate in the cytosol. Dihydroneopterin monophosphate dephosphorylase (EC 3.6.1.-), encoded by NZ_CP022413_2_309.
- Dihydroneopterin <=> 6-hydroxymethyl dihydropterin + Glycolaldehyde in the cytosol. Dihydroneopterin aldolase reversible (EC 4.1.2.25), encoded by NZ_CP022413_2_2738.
- 6-hydroxymethyl dihydropterin + ATP => 6-hydroxymethyl-dihydropterin pyrophosphate + AMP + H+ in the cytosol. 6-hydroxymethyl-dihydropterin pyrophosphokinase (EC 2.7.6.3), no gene assigned.
- GTP + 3 H2O => 2,5-Diamino-6-(ribosylamino)-4-(3H)-pyrimidinone 5'-phosphate + Formate + 2 H+ + Diphosphate in the cytosol. GTP cyclohydrolase II (25drapp) (EC 3.5.4.25), encoded by NZ_CP022413_2_1948.
- 2,5-Diamino-6-(ribosylamino)-4-(3H)-pyrimidinone 5'-phosphate + H+ + H2O => 5-Amino-6-(5'-phosphoribosylamino)uracil + Ammonium in the cytosol. Diaminohydroxyphosphoribosylaminopryrimidine deaminase (25drapp) (EC 3.5.4.26), encoded by NZ_CP022413_2_1950.
- 5-Amino-6-(5'-phosphoribosylamino)uracil + H+ + NADPH => 5-Amino-6-(5'-phosphoribitylamino)uracil + NADP+ in the cytosol. 5-amino-6-(5-phosphoribosylamino)uracil reductase (EC 1.1.1.193), encoded by NZ_CP022413_2_1947 or NZ_CP022413_2_1950.
- 5-Amino-6-(5'-phosphoribitylamino)uracil + H2O => 4-(1-D-Ribitylamino)-5-aminouracil + Phosphate in the cytosol. Pyrimidine phosphatase (EC 3.1.3.-), encoded by NZ_CP022413_2_1947.
- ATP + GTP => AMP + Guanosine 3'-diphosphate 5'-triphosphate + H+ in the cytosol. GTP diphosphokinase (EC 2.7.6.5), encoded by NZ_CP022413_2_1289 or NZ_CP022413_2_984.
- Guanosine 3'-diphosphate 5'-triphosphate + H2O => GTP + Diphosphate in the cytosol. Guanosine 3'-diphosphate 5'-triphosphate 3'-diphosphatase (EC 3.1.7.2), no gene assigned.
- Guanosine 3'-diphosphate 5'-triphosphate + H2O => H+ + Phosphate + Guanosine 3',5'-bis(diphosphate) in the cytosol. Guanosine-5'-triphosphate,3'-diphosphate diphosphatase (EC 3.6.1.40), no gene assigned.
- 4-Amino-5-hydroxymethyl-2-methylpyrimidine + ATP => 4-Amino-2-methyl-5-phosphomethylpyrimidine + ADP + H+ in the cytosol. Hydroxymethylpyrimidine kinase (ATP) (EC 2.7.1.49), encoded by NZ_CP022413_2_1558.
- H+ + Octanoyl-ACP (n-C8:0ACP) => Acyl carrier protein + Octanoate (protein bound) in the cytosol. Lipoyl(octanoyl) transferase, no gene assigned.
- 3-Methyl-2-oxobutanoate + H2O + 5,10-Methylenetetrahydrofolate => 2-Dehydropantoate + 5,6,7,8-Tetrahydrofolate in the cytosol. 3-methyl-2-oxobutanoate hydroxymethyltransferase (EC 2.1.2.11), no gene assigned.
- 2-Dehydropantoate + H+ + NADPH => NADP+ + (R)-Pantoate in the cytosol. 2-dehydropantoate 2-reductase (EC 1.1.1.169), encoded by NZ_CP022413_2_1173.
- H2O + NAD+ => AMP + 2 H+ + NMN in the cytosol. NAD diphosphatase (EC 3.6.1.9), encoded by NZ_CP022413_2_2141 or NZ_CP022413_2_216.
- ATP + H+ + NMN => NAD+ + Diphosphate in the cytosol. Nicotinamide-nucleotide adenylyltransferase (EC 2.7.7.18), encoded by NZ_CP022413_2_1629.
- ATP + NAD+ => ADP + H+ + NADP+ in the cytosol. NAD kinase (EC 2.7.1.23), encoded by NZ_CP022413_2_2056.
- ATP + Deamino-NAD+ + Ammonium => AMP + H+ + NAD+ + Diphosphate in the cytosol. NAD synthase (nh3) (EC 6.3.1.5), encoded by NZ_CP022413_2_2520.
- H2O + Nicotinamide => Nicotinate + Ammonium in the cytosol. Nicotinamidase (EC 3.5.1.19), encoded by NZ_CP022413_2_310.
- O-Succinylbenzoyl-CoA => CoA + 1,4-Dihydroxy-2-naphthoate in the cytosol. Naphthoate synthase (EC 4.1.3.36), no gene assigned.
- ATP + H+ + Octanoate (n-C8:0) => AMP + Octanoate (protein bound) + Diphosphate in the cytosol. Octanoate non-lipoylated apo domain ligase, no gene assigned.
- S-Adenosyl-L-methionine + NADPH + L-Tyrosine => P-Cresol + 5'-Deoxyadenosine + Dehydroglycine + H+ + L-Methionine + NADP+ in the cytosol. Tyrosine lyase (EC 4.1.99.19), encoded by NZ_CP022413_2_2566.